A KEGG organism pathway
Organism: Jeongeupia sp. USM3 (Prokaryotes > Bacteria > Betaproteobacteria > Jeongeupia)
Genes are placed on KEGG's reference pathway by orthology. The organism may not use every step.
Only part of this genome's gene assignments is listed here.

Interactions and regulation (reference wiring, genes placed by orthology)
- Key: -> activation, -| inhibition, => induced expression, =| repressed expression, --- binding, -+- dissociation, ..> indirect effect, -/- lost interaction, ... state change.
- Polymyxin B (INN)/Colistin (INN) -> BJP62_16570 [parS]
- BJP62_02625 [acrA]/BJP62_02635 [acrA]/BJP62_13555 [acrA] --- BJP62_02620 [acrB]/BJP62_02640 [acrB]/BJP62_13550 [acrB]
- the complex of BJP62_02625 [acrA]/BJP62_02635 [acrA]/BJP62_13555 [acrA] + BJP62_02620 [acrB]/BJP62_02640 [acrB]/BJP62_13550 [acrB] --- BJP62_08995 [tolC]
- BJP62_02790 [lpxA] -> KDO2-lipid A

Genes
- BJP62_02790: acyl-[acyl-carrier-protein]--UDP-N-acetylglucosamine O-acyltransferase [K00677; EC 2.3.1.129]
- BJP62_07385: hypothetical protein [K01448; EC 3.5.1.28]
- BJP62_07555: N-acetylmuramoyl-L-alanine amidase [K01448; EC 3.5.1.28]
- BJP62_02625: efflux transporter periplasmic adaptor subunit [K03585]
- BJP62_02635: efflux transporter periplasmic adaptor subunit [K03585]
- BJP62_13555: efflux transporter periplasmic adaptor subunit [K03585]
- BJP62_12135: hypothetical protein [K03673; EC 1.8.4.15]
- BJP62_07660: cyclophilin [K03767; EC 5.2.1.8]
- BJP62_00600: protease Do [K04771; EC 3.4.21.107]
- BJP62_17220: peptidase [K04771; EC 3.4.21.107]
- BJP62_01995: glycosyltransferase [K10012; EC 2.4.2.53]
- BJP62_08995: hypothetical protein [K12340]
- BJP62_16570: hypothetical protein [K18072; EC 2.7.13.3]
- BJP62_02620: multidrug efflux RND transporter permease subunit [K18138]
- BJP62_02640: RND transporter [K18138]
- BJP62_13550: multidrug efflux RND transporter permease [K18138]

The pathway described above: Cationic antimicrobial peptide (CAMP) resistance - Jeongeupia sp. USM3
KEGG pathway jeu01503
Class: Human Diseases > Drug resistance: antimicrobial

Cationic antimicrobial peptides (CAMPs) play an important role in host defense against microbial infection and are key components of the innate immune response. These are found among all classes of life ranging from prokaryotes to humans. In addition to the natural peptides, thousands of synthetic variants have been produced. CAMPs weaken the integrity of the bacterial inner and outer membranes and subsequently kill bacterial cells. On the other hand, bacteria have developed a number of mechanisms against CAMPs. These resistance mechanisms include decreased affinity to CAMPs by substitution of anionic cell surface constituents with cationic molecules; biosynthesis and crosslinking of cell envelope components; external trapping mechanisms that bind or neutralize the CAMPs by direct secretion of proteins, or the release of CAMPs binding molecules from the host cell surface; membrane efflux pumps; and production of peptidases.
